SRR9220107.asm1 (Gibbons-Lab/2021_microbiome_course_data): Murein Biosynthesis
Organism: an organism or community that the file does not name
16 reactions and 20 genes.
The model file names no subsystems; reactions are grouped by the subsystem or pathway that their identifiers have in BiGG, VMH, KEGG or MetaCyc, so a group may be only a fragment of its pathway.

1. N-Acetylneuraminate pyruvate-lyase (ACNPLYS), EC 2.5.1.56
   N-Acetyl-D-mannosamine + H2O + Phosphoenolpyruvate <=> N-Acetylneuraminate + Phosphate  (cytosol)
   Genes: k141_30_26

2. Murein polymerizing transglycosylase (MPTG)
   2 Undecaprenyl-diphospho-N-acetylmuramoyl-(N-acetylglucosamine)-L-ala-D-glu-meso-2,6-diaminopimeloyl-D-ala-D-ala [cytosol] => 2 H+ [cytosol] + Two linked disacharide pentapeptide murein units (uncrosslinked, middle of chain) [periplasm] + 2 Undecaprenyl diphosphate [cytosol]
   Genes: k141_118_66 or k141_152_53 or k141_24_16 or k141_267_28 or (k141_118_66 and k141_200_76) or (k141_152_53 and k141_200_76) or (k141_200_76 and k141_24_16) or (k141_118_66 and k141_200_76 and k141_267_23) or (k141_152_53 and k141_200_76 and k141_267_23) or (k141_200_76 and k141_24_16 and k141_267_23) or (k141_200_76 and k141_267_23 and k141_52_15)

3. Murein crosslinking transpeptidase 1A:(A2pm->D-ala) (periplasm) (MCTP1App)
   Two linked disacharide pentapeptide murein units (uncrosslinked, middle of chain) => D-Alanine + Two disacharide linked murein units, pentapeptide crosslinked tetrapeptide (A2pm->D-ala) (middle of chain)  (periplasm)
   Genes: k141_152_53 or k141_236_6 or k141_24_16 or k141_267_28 or (k141_152_53 and k141_236_6 and k141_267_28) or (k141_236_6 and k141_24_16 and k141_267_28)

4. Murein D,D-carboxypeptidase (murein5px4p) (periplasm) (MDDCP1pp), EC 3.4.16.4
   H2O + Two disacharide linked murein units, pentapeptide crosslinked tetrapeptide (A2pm->D-ala) (middle of chain) => D-Alanine + Two disacharide linked murein units, tetrapeptide corsslinked tetrapeptide (A2pm->D-ala) (middle of chain)  (periplasm)
   Genes: k141_119_95 or k141_148_81 or k141_226_27 or k141_236_3 or k141_253_23 or k141_52_41

5. Murein L,D-carboxypeptidase (murein5px4p) (periplasm) (MLDCP1App), EC 3.4.17.13
   H2O + Two disacharide linked murein units, pentapeptide crosslinked tetrapeptide (A2pm->D-ala) (middle of chain) => D-Alanyl-D-alanine + Two disacharide linked murein units, tripeptide crosslinked tetrapeptide (A2pm->D-ala) (middle of chain)  (periplasm)
   Genes: k141_119_70 or k141_12_17 or k141_13_5 or k141_200_31 or k141_214_18

6. Murein crosslinking transpeptidase 1B:(A2pm->A2pm) (periplasm) (MCTP1Bpp)
   Two linked disacharide pentapeptide murein units (uncrosslinked, middle of chain) => D-Alanyl-D-alanine + Two disacharide linked murein units, pentapeptide corsslinked tripeptide (A2pm->A2pm) (middle of chain)  (periplasm)
   Genes: k141_12_17 or k141_152_53 or k141_214_18 or k141_236_6 or k141_24_16

7. Murein L,D-carboxypeptidase (murein5px3p) (periplasm) (MLDCP3App), EC 3.4.17.13
   H2O + Two disacharide linked murein units, pentapeptide corsslinked tripeptide (A2pm->A2pm) (middle of chain) => D-Alanyl-D-alanine + Two disacharide linked murein units, tripeptide crosslinked tripeptide (A2pm->A2pm) (middle of chain)  (periplasm)
   Genes: k141_119_70 or k141_12_17 or k141_13_5 or k141_200_31 or k141_214_18

8. Murein D,D-carboxypeptidase (murein5p5p) (periplasm) (MDDCP3pp), EC 3.4.16.4
   H2O + Two linked disacharide pentapeptide murein units (uncrosslinked, middle of chain) => D-Alanine + Two linked disacharide pentapeptide and tetrapeptide murein units (uncrosslinked, middle of chain)  (periplasm)
   Genes: k141_119_95 or k141_148_81 or k141_226_27 or k141_236_3 or k141_253_23 or k141_52_41

9. Murein D,D-carboxypeptidase (murein5p4p) (periplasm) (MDDCP4pp), EC 3.4.16.4
   H2O + Two linked disacharide pentapeptide and tetrapeptide murein units (uncrosslinked, middle of chain) => D-Alanine + Two linked disacharide tetrapeptide murein units (uncrosslinked, middle of chain)  (periplasm)
   Genes: k141_119_95 or k141_148_81 or k141_226_27 or k141_236_3 or k141_253_23 or k141_52_41

10. Murein L,D-carboxypeptidase (murein4p4p) (periplasm) (MLDCP1Bpp), EC 3.4.17.13
   H2O + Two linked disacharide tetrapeptide murein units (uncrosslinked, middle of chain) => D-Alanine + Two linked disacharide tetrapeptide and tripeptide murein units (uncrosslinked, middle of chain)  (periplasm)
   Genes: k141_119_70 or k141_12_17 or k141_13_5 or k141_200_31 or k141_214_18

11. Murein L,D-carboxypeptidase (murein4p3p) (periplasm) (MLDCP2Bpp), EC 3.4.17.13
   H2O + Two linked disacharide tetrapeptide and tripeptide murein units (uncrosslinked, middle of chain) => D-Alanine + Two linked disacharide tripeptide murein units (uncrosslinked, middle of chain)  (periplasm)
   Genes: k141_119_70 or k141_12_17 or k141_13_5 or k141_200_31 or k141_214_18

12. Murein L,D-carboxypeptidase (murein5p5p) (periplasm) (MLDCP2App), EC 3.4.17.13
   H2O + Two linked disacharide pentapeptide murein units (uncrosslinked, middle of chain) => D-Alanyl-D-alanine + Two linked disacharide pentapeptide and tripeptide murein units (uncrosslinked, middle of chain)  (periplasm)
   Genes: k141_119_70 or k141_12_17 or k141_13_5 or k141_200_31 or k141_214_18

13. Murein D,D-carboxypeptidase (murein5p3p) (periplasm) (MDDCP5pp), EC 3.4.16.4
   H2O + Two linked disacharide pentapeptide and tripeptide murein units (uncrosslinked, middle of chain) => D-Alanine + Two linked disacharide tetrapeptide and tripeptide murein units (uncrosslinked, middle of chain)  (periplasm)
   Genes: k141_119_95 or k141_148_81 or k141_226_27 or k141_236_3 or k141_253_23 or k141_52_41

14. Murein polymerizing transglycosylase 2 (three linked units) (MPTG2)
   Two linked disacharide pentapeptide murein units (uncrosslinked, middle of chain) [periplasm] + Undecaprenyl-diphospho-N-acetylmuramoyl-(N-acetylglucosamine)-L-ala-D-glu-meso-2,6-diaminopimeloyl-D-ala-D-ala [cytosol] => H+ [cytosol] + Three linked disacharide pentapeptide murein units (uncrosslinked, middle of chain) [periplasm] + Undecaprenyl diphosphate [cytosol]
   Genes: k141_118_66 or k141_152_53 or k141_24_16 or (k141_118_66 and k141_200_76) or (k141_152_53 and k141_200_76) or (k141_200_76 and k141_24_16) or (k141_118_66 and k141_200_76 and k141_267_23) or (k141_152_53 and k141_200_76 and k141_267_23) or (k141_200_76 and k141_24_16 and k141_267_23) or (k141_200_76 and k141_267_23 and k141_52_15)

15. Murein crosslinking transpeptidase 1A:(A2pm->D-ala) (periplasm) (MCTP2App)
   Three linked disacharide pentapeptide murein units (uncrosslinked, middle of chain) => 2 D-Alanine + Three disacharide linked murein units (pentapeptide crosslinked tetrapeptide (A2pm->D-ala) tetrapeptide corsslinked tetrapeptide (A2pm->D-ala)) (middle of chain)  (periplasm)
   Genes: k141_152_53 or k141_236_6 or k141_24_16 or k141_267_28 or (k141_152_53 and k141_236_6 and k141_267_28) or (k141_236_6 and k141_24_16 and k141_267_28)

16. Murein D,D-carboxypeptidase (murein5px4px4p) (periplasm) (MDDCP2pp), EC 3.4.16.4
   H2O + Three disacharide linked murein units (pentapeptide crosslinked tetrapeptide (A2pm->D-ala) tetrapeptide corsslinked tetrapeptide (A2pm->D-ala)) (middle of chain) => D-Alanine + Three disacharide linked murein units (tetrapeptide crosslinked tetrapeptide (A2pm->D-ala) & tetrapeptide corsslinked tetrapeptide (A2pm->D-ala)) (middle of chain)  (periplasm)
   Genes: k141_119_95 or k141_148_81 or k141_226_27 or k141_236_3 or k141_253_23 or k141_52_41